Carbon metabolism - Cognaticolwellia beringensis
KEGG pathway cber01200
Organism: Cognaticolwellia beringensis (Prokaryotes > Bacteria > other Gammaproteobacteria > Cognaticolwellia)
Derived from the reference map by orthology, which does not show that the pathway is active here.
Class: Pathway map

Pentose phosphate pathway (Pentose phosphate cycle) (module M00004, complete in this genome):
(1) beta-D-Glucose 6-phosphate => D-Glucono-1,5-lactone 6-phosphate. beta-D-Glucose 6-phosphate + NADP+ <=> D-Glucono-1,5-lactone 6-phosphate + NADPH + H+ (R02736, EC 1.1.1.363, 1.1.1.49). Catalysed by glucose-6-phosphate 1-dehydrogenase: zwf (B5D82_17015). Alternatively: beta-D-Glucose 6-phosphate + NAD+ <=> D-Glucono-1,5-lactone 6-phosphate + NADH + H+ (R10907, EC 1.1.1.363). Catalysed by glucose-6-phosphate 1-dehydrogenase: zwf.
(2) D-Glucono-1,5-lactone 6-phosphate => 6-Phospho-D-gluconate. D-Glucono-1,5-lactone 6-phosphate + H2O <=> 6-Phospho-D-gluconate (R02035, EC 3.1.1.31). Catalysed by 6-phosphogluconolactonase: pgl (B5D82_17020).
(3) 6-Phospho-D-gluconate => D-Ribulose 5-phosphate. 6-Phospho-D-gluconate + NADP+ <=> D-Ribulose 5-phosphate + CO2 + NADPH + H+ (R01528, EC 1.1.1.44). Catalysed by 6-phosphogluconate dehydrogenase: B5D82_17050. Alternatively: 6-Phospho-D-gluconate + NAD+ <=> D-Ribulose 5-phosphate + CO2 + NADH + H+ (R10221, EC 1.1.1.343). Catalysed by 6-phosphogluconate dehydrogenase: B5D82_17050.
(4) D-Ribulose 5-phosphate <=> D-Xylulose 5-phosphate (R01529, EC 5.1.3.1). Catalysed by ribulose-phosphate 3-epimerase: B5D82_09890.
(5) From the product of step 3: D-Ribulose 5-phosphate <=> D-Ribose 5-phosphate. D-Ribose 5-phosphate <=> D-Ribulose 5-phosphate (R01056, EC 5.3.1.6). Catalysed by ribose 5-phosphate isomerase A: B5D82_01790.
(6) D-Ribose 5-phosphate + D-Xylulose 5-phosphate <=> Sedoheptulose 7-phosphate + D-Glyceraldehyde 3-phosphate. Sedoheptulose 7-phosphate + D-Glyceraldehyde 3-phosphate <=> D-Ribose 5-phosphate + D-Xylulose 5-phosphate (R01641, EC 2.2.1.1). Catalysed by transketolase: tkt (B5D82_01440).
(7) Sedoheptulose 7-phosphate + D-Glyceraldehyde 3-phosphate <=> D-Erythrose 4-phosphate + D-Fructose 6-phosphate (R08575, EC 2.2.1.2). Catalysed by transaldolase: tal (B5D82_02640).
(8) D-Erythrose 4-phosphate + D-Xylulose 5-phosphate <=> D-Fructose 6-phosphate + D-Glyceraldehyde 3-phosphate. D-Fructose 6-phosphate + D-Glyceraldehyde 3-phosphate <=> D-Erythrose 4-phosphate + D-Xylulose 5-phosphate (R01067, EC 2.2.1.1). Catalysed by transketolase: tkt.
(9) D-Fructose 6-phosphate <=> alpha-D-Glucose 6-phosphate. alpha-D-Glucose 6-phosphate <=> D-Fructose 6-phosphate (R13199, EC 5.3.1.9). Catalysed by glucose-6-phosphate isomerase: B5D82_01955, B5D82_05550, B5D82_14875.
(10) alpha-D-Glucose 6-phosphate <=> beta-D-Glucose 6-phosphate (R02739, EC 5.3.1.9). Catalysed by glucose-6-phosphate isomerase: B5D82_01955, B5D82_05550, B5D82_14875.

Glycolysis (Embden-Meyerhof pathway), glucose => pyruvate (module M00001, complete in this genome):
(1) alpha-D-Glucose => alpha-D-Glucose 6-phosphate. ATP + alpha-D-Glucose <=> ADP + alpha-D-Glucose 6-phosphate (R01786, EC 2.7.1.2). Catalysed by glucokinase: B5D82_17030.
(2) alpha-D-Glucose 6-phosphate <=> D-Fructose 6-phosphate. Reaction R13199 (B5D82_01955, B5D82_05550, B5D82_14875), as in step 9 of module M00004.
(3) D-Fructose 6-phosphate => D-Fructose 1,6-bisphosphate. ATP + D-Fructose 6-phosphate <=> ADP + D-Fructose 1,6-bisphosphate (R00756, EC 2.7.1.11). Catalysed by 6-phosphofructokinase 1: B5D82_16995.
(4) D-Fructose 1,6-bisphosphate <=> Glycerone phosphate + D-Glyceraldehyde 3-phosphate (R01068, EC 4.1.2.13). Catalysed by fructose-bisphosphate aldolase, class II: B5D82_01425, B5D82_15270.
(5) Glycerone phosphate <=> D-Glyceraldehyde 3-phosphate. D-Glyceraldehyde 3-phosphate <=> Glycerone phosphate (R01015, EC 5.3.1.1). Catalysed by triosephosphate isomerase (TIM): B5D82_05680.
(6) D-Glyceraldehyde 3-phosphate <=> 3-Phospho-D-glyceroyl phosphate. D-Glyceraldehyde 3-phosphate + Orthophosphate + NAD+ <=> 3-Phospho-D-glyceroyl phosphate + NADH + H+ (R01061, EC 1.2.1.12). Catalysed by glyceraldehyde 3-phosphate dehydrogenase (phosphorylating): gap (B5D82_17045), gap (B5D82_17055).
(7) 3-Phospho-D-glyceroyl phosphate <=> 3-Phospho-D-glycerate. ATP + 3-Phospho-D-glycerate <=> ADP + 3-Phospho-D-glyceroyl phosphate (R01512, EC 2.7.2.3). Catalysed by phosphoglycerate kinase: pgk (B5D82_01430).
(8) 3-Phospho-D-glycerate <=> 2-Phospho-D-glycerate. 2-Phospho-D-glycerate <=> 3-Phospho-D-glycerate (R01518, EC 5.4.2.11, 5.4.2.12). Catalysed by 2,3-bisphosphoglycerate-dependent phosphoglycerate mutase: B5D82_10630; 2,3-bisphosphoglycerate-independent phosphoglycerate mutase: B5D82_09690.
(9) 2-Phospho-D-glycerate <=> Phosphoenolpyruvate. 2-Phospho-D-glycerate <=> Phosphoenolpyruvate + H2O (R00658, EC 4.2.1.11). Catalysed by enolase 1/2/3: B5D82_02985.
(10) Phosphoenolpyruvate => Pyruvate. ATP + Pyruvate <=> ADP + Phosphoenolpyruvate (R00200, EC 2.7.1.40). Catalysed by pyruvate kinase: pyk (B5D82_17005).

Citrate cycle (TCA cycle, Krebs cycle) (module M00009, complete in this genome):
(1) Acetyl-CoA + Oxaloacetate <=> Citrate. Citrate + CoA <=> Acetyl-CoA + H2O + Oxaloacetate (R00351, EC 2.3.3.1, 2.3.3.5). Catalysed by citrate synthase: B5D82_16605; 2-methylcitrate synthase: B5D82_18470.
(2) Citrate => Isocitrate. Citrate <=> cis-Aconitate + H2O (R01325, EC 4.2.1.3). Catalysed by aconitate hydratase: acnA (B5D82_12355); aconitate hydratase 2 / 2-methylisocitrate dehydratase: B5D82_00540, acnB (B5D82_00545). Then: Isocitrate <=> cis-Aconitate + H2O (R01900, EC 4.2.1.3). Catalysed by aconitate hydratase: acnA; aconitate hydratase 2 / 2-methylisocitrate dehydratase: B5D82_00540, acnB. Alternatively: Citrate <=> Isocitrate (R01324, EC 4.2.1.3). Catalysed by aconitate hydratase: acnA; aconitate hydratase 2 / 2-methylisocitrate dehydratase: B5D82_00540, acnB.
(3) Isocitrate => 2-Oxoglutarate. Isocitrate + NADP+ <=> Oxalosuccinate + NADPH + H+ (R01899, EC 1.1.1.42). Catalysed by isocitrate dehydrogenase: B5D82_18150, B5D82_18155. Then: Oxalosuccinate <=> 2-Oxoglutarate + CO2 (R00268, EC 1.1.1.42). Catalysed by isocitrate dehydrogenase: B5D82_18150, B5D82_18155. Alternatively: Isocitrate + NADP+ <=> 2-Oxoglutarate + CO2 + NADPH + H+ (R00267, EC 1.1.1.42). Catalysed by isocitrate dehydrogenase: B5D82_18150, B5D82_18155. Alternatively: Isocitrate + NAD+ <=> 2-Oxoglutarate + CO2 + NADH + H+ (R00709, EC 1.1.1.41). Catalysed by isocitrate dehydrogenase (NAD+): B5D82_16155.
(4) 2-Oxoglutarate + Enzyme N6-(lipoyl)lysine => [Dihydrolipoyllysine-residue succinyltransferase] S-succinyldihydrolipoyllysine. 2-Oxoglutarate + Thiamin diphosphate <=> 3-Carboxy-1-hydroxypropyl-ThPP + CO2 (R00621, EC 1.2.4.2). Catalysed by 2-oxoglutarate dehydrogenase E1 component: B5D82_16630. Then: 3-Carboxy-1-hydroxypropyl-ThPP + Enzyme N6-(lipoyl)lysine <=> [Dihydrolipoyllysine-residue succinyltransferase] S-succinyldihydrolipoyllysine + Thiamin diphosphate (R03316, EC 1.2.4.2). Catalysed by 2-oxoglutarate dehydrogenase E1 component: B5D82_16630. Alternatively: 2-Oxoglutarate + Enzyme N6-(lipoyl)lysine <=> [Dihydrolipoyllysine-residue succinyltransferase] S-succinyldihydrolipoyllysine + CO2 (R01700, EC 1.2.4.2). Catalysed by 2-oxoglutarate dehydrogenase E1 component: B5D82_16630.
(5) [Dihydrolipoyllysine-residue succinyltransferase] S-succinyldihydrolipoyllysine => Succinyl-CoA + Enzyme N6-(dihydrolipoyl)lysine. Succinyl-CoA + Enzyme N6-(dihydrolipoyl)lysine <=> CoA + [Dihydrolipoyllysine-residue succinyltransferase] S-succinyldihydrolipoyllysine (R02570, EC 2.3.1.61). Catalysed by 2-oxoglutarate dehydrogenase E2 component (dihydrolipoamide succinyltransferase): B5D82_16635.
(6) Enzyme N6-(dihydrolipoyl)lysine => Enzyme N6-(lipoyl)lysine. Enzyme N6-(dihydrolipoyl)lysine + NAD+ <=> Enzyme N6-(lipoyl)lysine + NADH + H+ (R07618, EC 1.8.1.4). Catalysed by dihydrolipoyl dehydrogenase: lpdA (B5D82_00525).
(7) Succinyl-CoA <=> Succinate. ATP + Succinate + CoA <=> ADP + Orthophosphate + Succinyl-CoA (R00405, EC 6.2.1.5). Catalysed by succinyl-CoA synthetase alpha subunit: B5D82_16645; succinyl-CoA synthetase beta subunit: B5D82_16640.
(8) Succinate <=> Fumarate. Quinone + Succinate <=> Hydroquinone + Fumarate (R02164, EC 1.3.5.1). Catalysed by succinate dehydrogenase flavoprotein subunit: B5D82_16620; succinate dehydrogenase iron-sulfur subunit: sdhB (B5D82_16625); succinate dehydrogenase cytochrome b subunit: sdhC (B5D82_16610); succinate dehydrogenase membrane anchor subunit: sdhD (B5D82_16615).
(9) Fumarate <=> (S)-Malate. (S)-Malate <=> Fumarate + H2O (R01082, EC 4.2.1.2). Catalysed by fumarate hydratase, class I: B5D82_13815; fumarate hydratase, class II: aspA (B5D82_06790).
(10) (S)-Malate <=> Oxaloacetate. (S)-Malate + NAD+ <=> Oxaloacetate + NADH + H+ (R00342, EC 1.1.1.37). Catalysed by malate dehydrogenase: B5D82_00320.

Methylcitrate cycle (module M00982, complete in this genome):
(1) Oxaloacetate + Propanoyl-CoA <=> 2-Methylcitrate. 2-Methylcitrate + CoA <=> Propanoyl-CoA + Oxaloacetate + H2O (R00931, EC 2.3.3.5). Catalysed by 2-methylcitrate synthase: B5D82_18470.
(2) 2-Methylcitrate => 2-Methyl-trans-aconitate. 2-Methylcitrate <=> 2-Methyl-trans-aconitate + H2O (R11263, EC 4.2.1.117). Catalysed by 2-methylcitrate dehydratase (2-methyl-trans-aconitate forming): B5D82_18465.
(3) 2-Methyl-trans-aconitate <=> (Z)-But-2-ene-1,2,3-tricarboxylate (R11264, EC 5.3.3.-). Catalysed by 2-methylaconitate isomerase: prpF (B5D82_18460).
(4) (Z)-But-2-ene-1,2,3-tricarboxylate <=> (2S,3R)-3-Hydroxybutane-1,2,3-tricarboxylate. (2S,3R)-3-Hydroxybutane-1,2,3-tricarboxylate <=> (Z)-But-2-ene-1,2,3-tricarboxylate + H2O (R04425, EC 4.2.1.99). Catalysed by aconitate hydratase 2 / 2-methylisocitrate dehydratase: B5D82_00540, acnB; aconitate hydratase A / 2-methylisocitrate dehydratase: acnA.
(5) (2S,3R)-3-Hydroxybutane-1,2,3-tricarboxylate <=> Succinate. (2S,3R)-3-Hydroxybutane-1,2,3-tricarboxylate <=> Pyruvate + Succinate (R00409, EC 4.1.3.30). Catalysed by isocitrate/methylisocitrate lyase: B5D82_01245; methylisocitrate lyase: B5D82_18475.
(6) Succinate <=> Fumarate. Reaction R02164 (B5D82_16620, sdhB, sdhC, sdhD), as in step 8 of module M00009.
(7) Fumarate <=> (S)-Malate. Reaction R01082 (B5D82_13815, aspA), as in step 9 of module M00009.
(8) (S)-Malate <=> Oxaloacetate. Reaction R00342 (B5D82_00320), as in step 10 of module M00009.

Glyoxylate cycle (module M00012, complete in this genome):
(1) Acetyl-CoA + Oxaloacetate <=> Citrate. Reaction R00351 (B5D82_16605, B5D82_18470), as in step 1 of module M00009.
(2) Citrate => cis-Aconitate. Reaction R01325 (acnA, B5D82_00540, acnB), as in step 2 of module M00009.
(3) cis-Aconitate => Isocitrate. Reaction R01900 (acnA, B5D82_00540, acnB), as in step 2 of module M00009.
(4) Isocitrate => Glyoxylate. Isocitrate <=> Succinate + Glyoxylate (R00479, EC 4.1.3.1). Catalysed by isocitrate/methylisocitrate lyase: B5D82_01245.
(5) Acetyl-CoA + Glyoxylate <=> (S)-Malate. (S)-Malate + CoA <=> Acetyl-CoA + H2O + Glyoxylate (R00472, EC 2.3.3.9). Catalysed by malate synthase: B5D82_01225, B5D82_17175, B5D82_18875.
(6) (S)-Malate <=> Oxaloacetate. Reaction R00342 (B5D82_00320), as in step 10 of module M00009.

Entner-Doudoroff pathway, glucose-6P => glyceraldehyde-3P + pyruvate (module M00008, complete in this genome):
(1) beta-D-Glucose 6-phosphate => D-Glucono-1,5-lactone 6-phosphate. Reaction R02736 (zwf), as in step 1 of module M00004.
(2) D-Glucono-1,5-lactone 6-phosphate => 6-Phospho-D-gluconate. Reaction R02035 (pgl), as in step 2 of module M00004.
(3) 6-Phospho-D-gluconate => 2-Dehydro-3-deoxy-6-phospho-D-gluconate. 6-Phospho-D-gluconate <=> 2-Dehydro-3-deoxy-6-phospho-D-gluconate + H2O (R02036, EC 4.2.1.12). Catalysed by phosphogluconate dehydratase: B5D82_17025.
(4) 2-Dehydro-3-deoxy-6-phospho-D-gluconate <=> D-Glyceraldehyde 3-phosphate + Pyruvate (R05605, EC 4.1.2.14). Catalysed by 2-dehydro-3-deoxyphosphogluconate aldolase / (4S)-4-hydroxy-2-oxoglutarate aldolase: B5D82_13315, B5D82_17035.

Glycine cleavage system (module M00621, complete in this genome):
(1) Glycine + Lipoylprotein <=> [Protein]-S8-aminomethyldihydrolipoyllysine + CO2 (R03425, EC 1.4.4.2). Catalysed by glycine cleavage system P protein (glycine dehydrogenase): B5D82_04020.
(2) [Protein]-S8-aminomethyldihydrolipoyllysine + Tetrahydrofolate <=> Dihydrolipoylprotein + 5,10-Methylenetetrahydrofolate + Ammonia (R04125, EC 2.1.2.10). Catalysed by glycine cleavage system T protein (aminomethyltransferase): gcvT (B5D82_04010).
(3) Dihydrolipoylprotein => Lipoylprotein. Dihydrolipoylprotein + NAD+ <=> Lipoylprotein + NADH + H+ (R03815, EC 1.8.1.4). Catalysed by dihydrolipoyl dehydrogenase: lpdA.
(4) From the substrate of step 2: Glycine + Tetrahydrofolate => Ammonia + 5,10-Methylenetetrahydrofolate. Glycine + Tetrahydrofolate + NAD+ <=> 5,10-Methylenetetrahydrofolate + Ammonia + CO2 + NADH + H+ (R01221, EC 1.4.1.27). Catalysed by glycine cleavage system P protein (glycine dehydrogenase): B5D82_04020; dihydrolipoyl dehydrogenase: lpdA; glycine cleavage system T protein (aminomethyltransferase): gcvT; glycine cleavage system H protein: gcvH (B5D82_04015).

Serine biosynthesis, glycerate-3P => serine (module M00020, complete in this genome):
(1) 3-Phospho-D-glycerate => 3-Phosphonooxypyruvate. 3-Phospho-D-glycerate + NAD+ <=> 3-Phosphonooxypyruvate + NADH + H+ (R01513, EC 1.1.1.95). Catalysed by D-3-phosphoglycerate dehydrogenase / 2-oxoglutarate reductase: B5D82_01785.
(2) 3-Phosphonooxypyruvate => O-Phospho-L-serine. O-Phospho-L-serine + 2-Oxoglutarate <=> 3-Phosphonooxypyruvate + L-Glutamate (R04173, EC 2.6.1.52). Catalysed by phosphoserine aminotransferase: B5D82_16850.
(3) O-Phospho-L-serine => L-Serine. O-Phospho-L-serine + H2O <=> L-Serine + Orthophosphate (R00582, EC 3.1.3.3). Catalysed by phosphoserine phosphatase: serB (B5D82_14225).

Cysteine biosynthesis, serine => cysteine (module M00021, complete in this genome):
(1) L-Serine => O-Acetyl-L-serine. L-Serine + Acetyl-CoA <=> O-Acetyl-L-serine + CoA (R00586, EC 2.3.1.30). Catalysed by serine O-acetyltransferase: cysE (B5D82_02420), B5D82_09510.
(2) O-Acetyl-L-serine + Hydrogen sulfide => L-Cysteine. O-Acetyl-L-serine + Hydrogen sulfide <=> L-Cysteine + Acetate (R00897, EC 2.5.1.47). Catalysed by cysteine synthase: cysK (B5D82_19700).

Reductive pentose phosphate cycle (Calvin cycle) (module M00165, partly present):
(1) CO2 + D-Ribulose 1,5-bisphosphate => 3-Phospho-D-glycerate. Reaction R00024. No gene is listed for this step.
(2) 3-Phospho-D-glycerate <=> 3-Phospho-D-glyceroyl phosphate. Reaction R01512 (pgk), as in step 7 of module M00001.
(3) 3-Phospho-D-glyceroyl phosphate <=> D-Glyceraldehyde 3-phosphate. Reaction R01061 (gap), as in step 6 of module M00001.
(4) D-Glyceraldehyde 3-phosphate <=> Glycerone phosphate. Reaction R01015 (B5D82_05680), as in step 5 of module M00001.
(5) D-Glyceraldehyde 3-phosphate + Glycerone phosphate <=> D-Fructose 1,6-bisphosphate. Reaction R01068 (B5D82_01425, B5D82_15270), as in step 4 of module M00001.
(6) D-Fructose 1,6-bisphosphate => D-Fructose 6-phosphate. D-Fructose 1,6-bisphosphate + H2O <=> D-Fructose 6-phosphate + Orthophosphate (R00762, EC 3.1.3.11). Catalysed by fructose-1,6-bisphosphatase I: B5D82_10770.
(7) D-Fructose 6-phosphate + D-Glyceraldehyde 3-phosphate <=> D-Erythrose 4-phosphate + D-Xylulose 5-phosphate. Reaction R01067 (tkt), as in step 8 of module M00004.
(8) D-Erythrose 4-phosphate + Glycerone phosphate => Sedoheptulose 1,7-bisphosphate. Sedoheptulose 1,7-bisphosphate <=> Glycerone phosphate + D-Erythrose 4-phosphate (R01829, EC 4.1.2.13). Catalysed by fructose-bisphosphate aldolase, class II: B5D82_01425, B5D82_15270.
(9) From the product of step 7: D-Erythrose 4-phosphate + D-Fructose 6-phosphate <=> Sedoheptulose 7-phosphate + D-Glyceraldehyde 3-phosphate. Reaction R08575 (tal), as in step 7 of module M00004.
(10) From the product of step 8: Sedoheptulose 1,7-bisphosphate => Sedoheptulose 7-phosphate. Reaction R01845. No gene is listed for this step.
(11) Sedoheptulose 7-phosphate + D-Glyceraldehyde 3-phosphate <=> D-Ribose 5-phosphate + D-Xylulose 5-phosphate. Reaction R01641 (tkt), as in step 6 of module M00004.
(12) D-Ribose 5-phosphate <=> D-Ribulose 5-phosphate. Reaction R01056 (B5D82_01790), as in step 5 of module M00004.
(13) From the product of step 11: D-Xylulose 5-phosphate <=> D-Ribulose 5-phosphate. Reaction R01529 (B5D82_09890), as in step 4 of module M00004.
(14) D-Ribulose 5-phosphate => D-Ribulose 1,5-bisphosphate. ATP + D-Ribulose 5-phosphate <=> ADP + D-Ribulose 1,5-bisphosphate (R01523, EC 2.7.1.19). Catalysed by phosphoribulokinase: B5D82_09420.

Formaldehyde assimilation, serine pathway (module M00346, partly present):
(1) Glycine => L-Serine. 5,10-Methylenetetrahydrofolate + Glycine + H2O <=> Tetrahydrofolate + L-Serine (R00945, EC 2.1.2.1). Catalysed by glycine hydroxymethyltransferase: glyA (B5D82_00945), glyA (B5D82_04865).
(2) L-Serine => Hydroxypyruvate. L-Serine + Glyoxylate <=> Hydroxypyruvate + Glycine (R00588, EC 2.6.1.45). Catalysed by alanine-glyoxylate transaminase / serine-glyoxylate transaminase / serine-pyruvate transaminase: B5D82_16660.
(3) Hydroxypyruvate => D-Glycerate. D-Glycerate + NAD+ <=> Hydroxypyruvate + NADH + H+ (R01388, EC 1.1.1.29). Catalysed by glycerate dehydrogenase: B5D82_11820.
(4) D-Glycerate => 2-Phospho-D-glycerate. D-Glycerate + ATP <=> 2-Phospho-D-glycerate + ADP (R08572, EC 2.7.1.165). Catalysed by glycerate 2-kinase: B5D82_15760.
(5) 2-Phospho-D-glycerate <=> Phosphoenolpyruvate. Reaction R00658 (B5D82_02985), as in step 9 of module M00001.
(6) Phosphoenolpyruvate => Oxaloacetate. Orthophosphate + Oxaloacetate <=> H2O + Phosphoenolpyruvate + CO2 (R00345, EC 4.1.1.31). Catalysed by phosphoenolpyruvate carboxylase: B5D82_04165.
(7) Oxaloacetate <=> (S)-Malate. Reaction R00342 (B5D82_00320), as in step 10 of module M00009.
(8) (S)-Malate => L-Malyl-CoA. Reaction R01256. No gene is listed for this step.
(9) L-Malyl-CoA <=> Glyoxylate. Reaction R00473. No gene is listed for this step.
(10) Glyoxylate => Glycine. Reaction R00588 (B5D82_16660), as in step 2 of module M00346.

Photorespiration (module M00532, partly present):
(1) D-Ribulose 1,5-bisphosphate => 2-Phosphoglycolate + 3-Phospho-D-glycerate. Reaction R03140. No gene is listed for this step.
(2) 2-Phosphoglycolate => Glycolate. Reaction R01334. No gene is listed for this step.
(3) Glycolate + Oxygen => Glyoxylate + Hydrogen peroxide. Reaction R00475. No gene is listed for this step.
(4) Hydrogen peroxide => Oxygen. Reaction R00009. No gene is listed for this step.
(5) From the product of step 3: Glyoxylate + L-Glutamate => 2-Oxoglutarate + Glycine. Glycine + 2-Oxoglutarate <=> Glyoxylate + L-Glutamate (R00372, EC 2.6.1.44). Catalysed by alanine-glyoxylate transaminase / serine-glyoxylate transaminase / serine-pyruvate transaminase: B5D82_16660.
Alternative to step 5: Glyoxylate => Glycine. L-Alanine + Glyoxylate <=> Pyruvate + Glycine (R00369, EC 2.6.1.44). Catalysed by alanine-glyoxylate transaminase / serine-glyoxylate transaminase / serine-pyruvate transaminase: B5D82_16660.
(6) Glycine => L-Serine. Reaction R00945 (glyA), as in step 1 of module M00346.
(7) L-Serine + Glyoxylate => Hydroxypyruvate + Glycine. Reaction R00588 (B5D82_16660), as in step 2 of module M00346.
(8) Hydroxypyruvate => D-Glycerate. Reaction R01388 (B5D82_11820), as in step 3 of module M00346.
(9) D-Glycerate => 3-Phospho-D-glycerate. ATP + D-Glycerate <=> ADP + 3-Phospho-D-glycerate (R01514, EC 2.7.1.31). Catalysed by D-glycerate 3-kinase: B5D82_09975.
(10) From the product of step 7: Glycine => Ammonia. Reaction R01221 (B5D82_04020, lpdA, gcvT, gcvH), as in step 4 of module M00621.

Further reactions:
Acetyl-CoA => Malonyl-CoA. ATP + Acetyl-CoA + HCO3- <=> ADP + Orthophosphate + Malonyl-CoA (R00742, EC 6.4.1.2). Catalysed by acetyl-CoA carboxylase, biotin carboxylase subunit: accC (B5D82_10805); acetyl-CoA carboxylase carboxyl transferase subunit alpha: accA (B5D82_16375); acetyl-CoA carboxylase carboxyl transferase subunit beta: B5D82_13055; acetyl-CoA carboxylase biotin carboxyl carrier protein: accB (B5D82_10810).
3-Hydroxypropionyl-CoA => Propenoyl-CoA. 3-Hydroxypropionyl-CoA <=> Propenoyl-CoA + H2O (R03045, EC 4.2.1.17). Catalysed by 3-hydroxyacyl-CoA dehydrogenase / enoyl-CoA hydratase / 3-hydroxybutyryl-CoA epimerase: B5D82_02050; 3-hydroxyacyl-CoA dehydrogenase / enoyl-CoA hydratase / 3-hydroxybutyryl-CoA epimerase / enoyl-CoA isomerase: B5D82_10725.
Crotonoyl-CoA <=> (S)-3-Hydroxybutanoyl-CoA. (S)-3-Hydroxybutanoyl-CoA <=> Crotonoyl-CoA + H2O (R03026, EC 4.2.1.17). Catalysed by 3-hydroxyacyl-CoA dehydrogenase / enoyl-CoA hydratase / 3-hydroxybutyryl-CoA epimerase: B5D82_02050; 3-hydroxyacyl-CoA dehydrogenase / enoyl-CoA hydratase / 3-hydroxybutyryl-CoA epimerase / enoyl-CoA isomerase: B5D82_10725.
(S)-3-Hydroxybutanoyl-CoA <=> Acetoacetyl-CoA. (S)-3-Hydroxybutanoyl-CoA + NAD+ <=> Acetoacetyl-CoA + NADH + H+ (R01975, EC 1.1.1.35). Catalysed by 3-hydroxyacyl-CoA dehydrogenase / enoyl-CoA hydratase / 3-hydroxybutyryl-CoA epimerase: B5D82_02050; 3-hydroxyacyl-CoA dehydrogenase / enoyl-CoA hydratase / 3-hydroxybutyryl-CoA epimerase / enoyl-CoA isomerase: B5D82_10725; 3-hydroxyacyl-CoA dehydrogenase: B5D82_05430, B5D82_10985.
Acetoacetyl-CoA <=> Acetyl-CoA. 2 Acetyl-CoA <=> CoA + Acetoacetyl-CoA (R00238, EC 2.3.1.9). Catalysed by acetyl-CoA C-acetyltransferase: B5D82_11130, B5D82_11180, B5D82_11335, B5D82_15860.
Pyruvate => Phosphoenolpyruvate. ATP + Pyruvate + H2O <=> AMP + Phosphoenolpyruvate + Orthophosphate (R00199, EC 2.7.9.2). Catalysed by pyruvate, water dikinase: B5D82_18210.
(S)-Malate <=> Pyruvate. (S)-Malate + NAD+ <=> Pyruvate + CO2 + NADH + H+ (R00214, EC 1.1.1.38). Catalysed by malate dehydrogenase (oxaloacetate-decarboxylating): B5D82_11840, B5D82_17195, B5D82_18930.
Acetate => Acetyl-CoA. ATP + Acetate + CoA <=> AMP + Diphosphate + Acetyl-CoA (R00235, EC 6.2.1.1). Catalysed by acetyl-CoA synthetase: acs (B5D82_01095).
10-Formyltetrahydrofolate => 5,10-Methenyltetrahydrofolate. 5,10-Methenyltetrahydrofolate + H2O <=> 10-Formyltetrahydrofolate + H+ (R01655, EC 3.5.4.9). Catalysed by methylenetetrahydrofolate dehydrogenase (NADP+) / methenyltetrahydrofolate cyclohydrolase: B5D82_06175, B5D82_13155.
5,10-Methenyltetrahydrofolate => 5,10-Methylenetetrahydrofolate. 5,10-Methylenetetrahydrofolate + NADP+ <=> 5,10-Methenyltetrahydrofolate + NADPH (R01220, EC 1.5.1.5). Catalysed by methylenetetrahydrofolate dehydrogenase (NADP+) / methenyltetrahydrofolate cyclohydrolase: B5D82_06175, B5D82_13155.
3-Oxopropanoate => Acetyl-CoA. 3-Oxopropanoate + CoA + NAD+ <=> Acetyl-CoA + CO2 + NADH + H+ (R00705, EC 1.2.1.18, 1.2.1.27). Catalysed by malonate-semialdehyde dehydrogenase (acetylating) / methylmalonate-semialdehyde dehydrogenase: mmsA (B5D82_13900).
3-Oxopropanoate => Acetyl-CoA. 3-Oxopropanoate + CoA + NADP+ <=> Acetyl-CoA + CO2 + NADPH + H+ (R00706, EC 1.2.1.18). Catalysed by malonate-semialdehyde dehydrogenase (acetylating) / methylmalonate-semialdehyde dehydrogenase: mmsA.
2-Dehydro-3-deoxy-D-gluconate => 2-Dehydro-3-deoxy-6-phospho-D-gluconate. ATP + 2-Dehydro-3-deoxy-D-gluconate <=> ADP + 2-Dehydro-3-deoxy-6-phospho-D-gluconate (R01541, EC 2.7.1.45). Catalysed by 2-dehydro-3-deoxygluconokinase: B5D82_13310.
Oxaloacetate => Phosphoenolpyruvate. ATP + Oxaloacetate <=> ADP + Phosphoenolpyruvate + CO2 (R00341, EC 4.1.1.49). Catalysed by phosphoenolpyruvate carboxykinase (ATP): pckA (B5D82_09050).
(S)-Malate <=> Pyruvate + CO2. (S)-Malate + NADP+ <=> Pyruvate + CO2 + NADPH + H+ (R00216, EC 1.1.1.40). Catalysed by malate dehydrogenase (oxaloacetate-decarboxylating)(NADP+): B5D82_09855, B5D82_16665.
D-Ribose 5-phosphate <=> 5-Phospho-alpha-D-ribose 1-diphosphate. ATP + D-Ribose 5-phosphate <=> AMP + 5-Phospho-alpha-D-ribose 1-diphosphate (R01049, EC 2.7.6.1). Catalysed by ribose-phosphate pyrophosphokinase: B5D82_03685, B5D82_17445.
Pyruvate => Acetyl-CoA. Pyruvate + CoA + NAD+ <=> Acetyl-CoA + CO2 + NADH + H+ (R00209, EC 1.2.1.104). Catalysed by pyruvate dehydrogenase E1 component: aceE (B5D82_00515); dihydrolipoyl dehydrogenase: lpdA; pyruvate dehydrogenase E2 component (dihydrolipoyllysine-residue acetyltransferase): B5D82_00520.
Crotonoyl-CoA => Butanoyl-CoA. Butanoyl-CoA + NAD+ <=> Crotonoyl-CoA + NADH + H+ (R01171, EC 1.3.1.44). Catalysed by enoyl-[acyl-carrier protein] reductase / trans-2-enoyl-CoA reductase (NAD+): B5D82_02745.
2-Oxoglutarate => Succinyl-CoA. 2-Oxoglutarate + CoA + NAD+ <=> Succinyl-CoA + CO2 + NADH + H+ (R08549, EC 1.2.1.105). Catalysed by 2-oxoglutarate dehydrogenase E1 component: B5D82_16630; dihydrolipoyl dehydrogenase: lpdA; 2-oxoglutarate dehydrogenase E2 component (dihydrolipoamide succinyltransferase): B5D82_16635.
alpha-D-Glucose 6-phosphate <=> beta-D-Fructose 6-phosphate (R02740, EC 5.3.1.9). Catalysed by glucose-6-phosphate isomerase: B5D82_01955, B5D82_05550, B5D82_14875.
L-Serine => Ammonia + Pyruvate. L-Serine <=> Pyruvate + Ammonia (R00220, EC 4.3.1.17, 4.3.1.19). Catalysed by L-serine dehydratase: B5D82_04835, B5D82_13800; threonine dehydratase: ilvA (B5D82_08770).
Formate => CO2. Formate + NAD+ <=> H+ + CO2 + NADH (R00519, EC 1.17.1.9). Catalysed by formate dehydrogenase major subunit: B5D82_17650; formate dehydrogenase iron-sulfur subunit: B5D82_17645; formate dehydrogenase subunit delta: B5D82_17660; formate dehydrogenase subunit gamma: B5D82_17640.
Formaldehyde => Formate. S-Formylglutathione + H2O <=> Formate + Glutathione (R00527, EC 3.1.2.12). Catalysed by S-formylglutathione hydrolase: fghA (B5D82_18955).
Formaldehyde => Formate. S-(Hydroxymethyl)glutathione + NAD+ <=> S-Formylglutathione + NADH + H+ (R06983, EC 1.1.1.284). Catalysed by S-(hydroxymethyl)glutathione dehydrogenase / alcohol dehydrogenase: B5D82_18960.
D-Glucono-1,5-lactone => D-Gluconic acid. D-Glucono-1,5-lactone + H2O <=> D-Gluconic acid (R01519, EC 3.1.1.17). Catalysed by gluconolactonase: B5D82_17105.

Modules complete in this genome:
Serine biosynthesis, glycerate-3P => serine (M00020)
Cysteine biosynthesis, serine => cysteine (M00021)
Citrate cycle, first carbon oxidation, oxaloacetate => 2-oxoglutarate (M00010)
Citrate cycle, second carbon oxidation, 2-oxoglutarate => oxaloacetate (M00011)
Glyoxylate cycle (M00012)
Glycolysis, core module involving three-carbon compounds (M00002)
Pentose phosphate pathway (Pentose phosphate cycle) (M00004)
PRPP biosynthesis, ribose-5P => PRPP (M00005)
Pentose phosphate pathway, oxidative phase, glucose-6P => ribulose-5P (M00006)
Glycolysis (Embden-Meyerhof pathway), glucose => pyruvate (M00001)
Pentose phosphate pathway, non-oxidative phase, fructose-6P => ribose-5P (M00007)
Entner-Doudoroff pathway, glucose-6P => glyceraldehyde-3P + pyruvate (M00008)
Citrate cycle (TCA cycle, Krebs cycle) (M00009)
Glycine cleavage system (M00621)
CAM (Crassulacean acid metabolism), dark (M00168)
Pyruvate oxidation, pyruvate => acetyl-CoA (M00307)
Methylcitrate cycle (M00982)
